Glycerophospholipid metabolism in an organism or community that the file does not name
Subsystem of SRR9206269.asm1 (Gibbons-Lab/2021_microbiome_course_data), a genome-scale metabolic model of an organism or community that the file does not name. It holds 94 reactions and 12 genes.
The model file names no subsystems; reactions are grouped by the subsystem or pathway that their identifiers have in BiGG, VMH, KEGG or MetaCyc, so a group may be only a fragment of its pathway.

1. 2 acyl acyl carrier protein glycerophospho glycerol acyltransferase  n C160
   2-Acyl-sn-glycero-3-phosphoglycerol (n-C16:1) + Cis-hexadec-9-enoyl-[acyl-carrier protein] (n-C16:1) -> Acyl carrier protein + Phosphatidylglycerol (dihexadec-9-enoyl, n-C16:1)  (cytosol)
   Genes: k141_50_33

2. 2 acyl acyl carrier protein glycerophospho glycerol acyltransferase  n C160
   2-Acyl-sn-glycero-3-phosphoethanolamine (n-C16:1) + Cis-hexadec-9-enoyl-[acyl-carrier protein] (n-C16:1) -> Acyl carrier protein + Phosphatidylethanolamine (dihexadec-9enoyl, n-C16:1)  (cytosol)
   Genes: k141_50_33

3. 2-acyl-glycerophospho-ethanolamine acyltransferase (n-C12:0)
   2-Acyl-sn-glycero-3-phosphoethanolamine (n-C12:0) + ATP + Dodecanoate (n-C12:0) -> AMP + Phosphatidylethanolamine (didodecanoyl, n-C12:0) + Diphosphate  (cytosol)
   Genes: k141_62_32

4. 2-acyl-glycerophospho-ethanolamine acyltransferase (n-C14:0)
   2-Acyl-sn-glycero-3-phosphoethanolamine (n-C14:0) + ATP + Tetradecanoate (n-C14:0) -> AMP + Phosphatidylethanolamine (ditetradecanoyl, n-C14:0) + Diphosphate  (cytosol)
   Genes: k141_62_32

5. 2-acyl-glycerophospho-ethanolamine acyltransferase (n-C14:1)
   2-Acyl-sn-glycero-3-phosphoethanolamine (n-C14:1) + ATP + Tetradecenoate (n-C14:1) -> AMP + Phosphatidylethanolamine (ditetradec-7-enoyl, n-C14:1) + Diphosphate  (cytosol)
   Genes: k141_62_32

6. 2-acyl-glycerophospho-ethanolamine acyltransferase (n-C16:0), EC 2.3.1.40
   2-Acyl-sn-glycero-3-phosphoethanolamine (n-C16:0) + ATP + Hexadecanoate (n-C16:0) -> AMP + Phosphatidylethanolamine (dihexadecanoyl, n-C16:0) + Diphosphate  (cytosol)
   Genes: k141_62_32

7. 2-acyl-glycerophospho-ethanolamine acyltransferase (n-C16:1)
   2-Acyl-sn-glycero-3-phosphoethanolamine (n-C16:1) + ATP + Hexadecenoate (n-C16:1) -> AMP + Phosphatidylethanolamine (dihexadec-9enoyl, n-C16:1) + Diphosphate  (cytosol)
   Genes: k141_62_32

8. 2-acyl-glycerophospho-ethanolamine acyltransferase (n-C18:0), EC 2.3.1.40
   2-Acyl-sn-glycero-3-phosphoethanolamine (n-C18:0) + ATP + Octadecanoate (n-C18:0) -> AMP + Phosphatidylethanolamine (dioctadecanoyl, n-C18:0) + Diphosphate  (cytosol)
   Genes: k141_62_32

9. 2-acyl-glycerophospho-ethanolamine acyltransferase (n-C18:1)
   2-Acyl-sn-glycero-3-phosphoethanolamine (n-C18:1) + ATP + Octadecenoate (n-C18:1) -> AMP + Phosphatidylethanolamine (dioctadec-11-enoyl, n-C18:1) + Diphosphate  (cytosol)
   Genes: k141_62_32

10. 2-acyl-glycerophospho-glycerol acyltransferase (n-C12:0)
   2-Acyl-sn-glycero-3-phosphoglycerol (n-C12:0) + ATP + Dodecanoate (n-C12:0) -> AMP + Phosphatidylglycerol (didodecanoyl, n-C12:0) + Diphosphate  (cytosol)
   Genes: k141_62_32

11. 2-acyl-glycerophospho-glycerol acyltransferase (n-C14:1)
   2-Acyl-sn-glycero-3-phosphoglycerol (n-C14:1) + ATP + Tetradecenoate (n-C14:1) -> AMP + Phosphatidylglycerol (ditetradec-7-enoyl, n-C14:1) + Diphosphate  (cytosol)
   Genes: k141_62_32

12. 2-acyl-glycerophospho-glycerol acyltransferase (n-C16:0)
   2-Acyl-sn-glycero-3-phosphoglycerol (n-C16:0) + ATP + Hexadecanoate (n-C16:0) -> AMP + Phosphatidylglycerol (dihexadecanoyl, n-C16:0) + Diphosphate  (cytosol)
   Genes: k141_62_32

13. Cardiolipin synthase (n-C16:0)
   2 Phosphatidylglycerol (dihexadecanoyl, n-C16:0) <-> Cardiolipin (tetrahexadecanoyl, n-C16:0) + Glycerol  (cytosol)
   Genes: k141_75_11

14. CLS
   CDP-1,2-dihexadecanoylglycerol + Phosphatidylglycerol (dihexadecanoyl, n-C16:0) <-> Cardiolipin (tetrahexadecanoyl, n-C16:0) + CMP + H+  (cytosol)

15. 2-acyl-glycerophospho-glycerol acyltransferase (n-C16:1)
   2-Acyl-sn-glycero-3-phosphoglycerol (n-C16:1) + ATP + Hexadecenoate (n-C16:1) -> AMP + Phosphatidylglycerol (dihexadec-9-enoyl, n-C16:1) + Diphosphate  (cytosol)
   Genes: k141_62_32

16. 2-acyl-glycerophospho-glycerol acyltransferase (n-C18:0)
   2-Acyl-sn-glycero-3-phosphoglycerol (n-C18:0) + ATP + Octadecanoate (n-C18:0) -> AMP + Phosphatidylglycerol (dioctadecanoyl, n-C18:0) + Diphosphate  (cytosol)
   Genes: k141_62_32

17. 2-acyl-glycerophospho-glycerol acyltransferase (n-C18:1)
   2-Acyl-sn-glycero-3-phosphoglycerol (n-C18:1) + ATP + Octadecenoate (n-C18:1) -> AMP + Phosphatidylglycerol (dioctadec-11-enoyl, n-C18:1) + Diphosphate  (cytosol)
   Genes: k141_62_32

18. Acyl-(acyl carrier protein):phosphate acyltransferase (C12:0)
   Dodecanoyl-ACP (n-C12:0ACP) + H+ + Phosphate -> Acyl carrier protein + Dodecanoly-phosphate (n-C12:0)  (cytosol)
   Genes: k141_22_68 or (k141_22_68 and k141_6_21)

19. Acyl-phosphate:glycerol-3-phosphate acyltransferase (C12:0)
   Dodecanoly-phosphate (n-C12:0) + Glycerol 3-phosphate -> 1-dodecanoyl-sn-glycerol 3-phosphate + H+ + Phosphate  (cytosol)
   Genes: k141_73_27

20. 1-tetradecanoyl-sn-glycerol 3-phosphate O-acyltransferase (n-C12:0), EC 2.3.1.51
   1-dodecanoyl-sn-glycerol 3-phosphate + Dodecanoyl-ACP (n-C12:0ACP) -> Acyl carrier protein + 1,2-didodecanoyl-sn-glycerol 3-phosphate  (cytosol)
   Genes: k141_69_72

21. CDP-diacylglycerol synthetase (n-C12:0), EC 2.7.7.41
   CTP + H+ + 1,2-didodecanoyl-sn-glycerol 3-phosphate -> CDP-1,2-didodecanoylglycerol + Diphosphate  (cytosol)
   Genes: k141_73_138

22. Phosphatidylglycerol synthase (n-C12:0), EC 2.7.8.5
   CDP-1,2-didodecanoylglycerol + Glycerol 3-phosphate -> CMP + H+ + Phosphatidylglycerophosphate (didodecanoyl, n-C12:0)  (cytosol)

23. Acyl-(acyl carrier protein):phosphate acyltransferase (C14:1)
   H+ + Phosphate + Cis-tetradec-7-enoyl-[acyl-carrier protein] (n-C14:1) -> Acyl carrier protein + Tetradecanoyl-phosphate (n-C14:1)  (cytosol)
   Genes: k141_22_68 or (k141_22_68 and k141_6_21)

24. Acyl-phosphate:glycerol-3-phosphate acyltransferase (C14:1)
   Glycerol 3-phosphate + Tetradecanoyl-phosphate (n-C14:1) -> 1-tetradec-7-enoyl-sn-glycerol 3-phosphate + H+ + Phosphate  (cytosol)
   Genes: k141_73_27

25. 1-tetradec-7-enoyl-sn-glycerol 3-phosphate O-acyltransferase (n-C14:1), EC 2.3.1.51
   1-tetradec-7-enoyl-sn-glycerol 3-phosphate + Cis-tetradec-7-enoyl-[acyl-carrier protein] (n-C14:1) -> Acyl carrier protein + 1,2-ditetradec-7-enoyl-sn-glycerol 3-phosphate  (cytosol)
   Genes: k141_69_72

26. CDP-diacylglycerol synthetase (n-C14:1), EC 2.7.7.41
   CTP + H+ + 1,2-ditetradec-7-enoyl-sn-glycerol 3-phosphate -> CDP-1,2-ditetradec-7-enoylglycerol + Diphosphate  (cytosol)
   Genes: k141_73_138

27. Phosphatidylglycerol synthase (n-C14:1)
   CDP-1,2-ditetradec-7-enoylglycerol + Glycerol 3-phosphate -> CMP + H+ + Phosphatidylglycerophosphate (ditetradec-7-enoyl, n-C14:1)  (cytosol)

28. Acyl-(acyl carrier protein):phosphate acyltransferase (C16:1)
   H+ + Cis-hexadec-9-enoyl-[acyl-carrier protein] (n-C16:1) + Phosphate -> Acyl carrier protein + Hexadecanoyl-phosphate (n-C16:1)  (cytosol)
   Genes: k141_22_68 or (k141_22_68 and k141_6_21)

29. Acyl-phosphate:glycerol-3-phosphate acyltransferase (C16:1)
   Glycerol 3-phosphate + Hexadecanoyl-phosphate (n-C16:1) -> 1-hexadec-9-enoyl-sn-glycerol 3-phosphate + H+ + Phosphate  (cytosol)
   Genes: k141_73_27

30. 1-hexadec-7-enoyl-sn-glycerol 3-phosphate O-acyltransferase (n-C16:1), EC 2.3.1.51
   1-hexadec-9-enoyl-sn-glycerol 3-phosphate + Cis-hexadec-9-enoyl-[acyl-carrier protein] (n-C16:1) -> Acyl carrier protein + 1,2-dihexadec-9-enoyl-sn-glycerol 3-phosphate  (cytosol)
   Genes: k141_69_72

31. CDP-diacylglycerol synthetase (n-C16:1), EC 2.7.7.41
   CTP + H+ + 1,2-dihexadec-9-enoyl-sn-glycerol 3-phosphate -> CDP-1,2-dihexadec-9-enoylglycerol + Diphosphate  (cytosol)
   Genes: k141_73_138

32. Phosphatidylglycerol synthase (n-C16:1), EC 2.7.8.5
   CDP-1,2-dihexadec-9-enoylglycerol + Glycerol 3-phosphate -> CMP + H+ + Phosphatidylglycerophosphate (dihexadec-9-enoyl, n-C16:1)  (cytosol)

33. Diacylglycerol kinase (n-C14:0)
   1,2-Diacyl-sn-glycerol (ditetradecanoyl, n-C14:0) + ATP -> ADP + H+ + 1,2-ditetradecanoyl-sn-glycerol 3-phosphate  (cytosol)

34. CDP-diacylglycerol synthetase (n-C14:0), EC 2.7.7.41
   CTP + H+ + 1,2-ditetradecanoyl-sn-glycerol 3-phosphate -> CDP-1,2-ditetradecanoylglycerol + Diphosphate  (cytosol)
   Genes: k141_73_138

35. Phosphatidylglycerol synthase (n-C14:0)
   CDP-1,2-ditetradecanoylglycerol + Glycerol 3-phosphate -> CMP + H+ + Phosphatidylglycerophosphate (ditetradecanoyl, n-C14:0)  (cytosol)

36. Phosphatidylglycerol phosphate phosphatase (n-C14:0)
   H2O + Phosphatidylglycerophosphate (ditetradecanoyl, n-C14:0) -> Phosphatidylglycerol (ditetradecanoyl, n-C14:0) + Phosphate  (cytosol)

37. Diacylglycerol kinase (n-C16:0), EC 2.7.1.107
   1,2-Diacyl-sn-glycerol (dihexadecanoyl, n-C16:0) + ATP -> ADP + H+ + 1,2-dihexadecanoyl-sn-glycerol 3-phosphate  (cytosol)
   Genes: k141_73_12

38. CDP-diacylglycerol synthetase (n-C16:0), EC 2.7.7.41
   CTP + H+ + 1,2-dihexadecanoyl-sn-glycerol 3-phosphate -> CDP-1,2-dihexadecanoylglycerol + Diphosphate  (cytosol)
   Genes: k141_73_138

39. Phosphatidylglycerol synthase (n-C16:0), EC 2.7.8.5
   CDP-1,2-dihexadecanoylglycerol + Glycerol 3-phosphate -> CMP + H+ + Phosphatidylglycerophosphate (dihexadecanoyl, n-C16:0)  (cytosol)

40. Diacylglycerol kinase (n-C18:0)
   1,2-Diacyl-sn-glycerol (dioctadecanoyl, n-C18:0) + ATP -> ADP + H+ + 1,2-dioctadecanoyl-sn-glycerol 3-phosphate  (cytosol)

41. CDP-diacylglycerol synthetase (n-C18:0), EC 2.7.7.41
   CTP + H+ + 1,2-dioctadecanoyl-sn-glycerol 3-phosphate -> CDP-1,2-dioctadecanoylglycerol + Diphosphate  (cytosol)
   Genes: k141_73_138

42. Phosphatidylglycerol synthase (n-C18:0), EC 2.7.8.5
   CDP-1,2-dioctadecanoylglycerol + Glycerol 3-phosphate -> CMP + H+ + Phosphatidylglycerophosphate (dioctadecanoyl, n-C18:0)  (cytosol)

43. Diacylglycerol kinase (n-C18:1)
   1,2-Diacyl-sn-glycerol (dioctadec-11-enoyl, n-C18:1) + ATP -> ADP + H+ + 1,2-dioctadec-11-enoyl-sn-glycerol 3-phosphate  (cytosol)

44. CDP-diacylglycerol synthetase (n-C18:1), EC 2.7.7.41
   CTP + H+ + 1,2-dioctadec-11-enoyl-sn-glycerol 3-phosphate -> CDP-1,2-dioctadec-11-enoylglycerol + Diphosphate  (cytosol)
   Genes: k141_73_138

45. Phosphatidylglycerol synthase (n-C18:1), EC 2.7.8.5
   CDP-1,2-dioctadec-11-enoylglycerol + Glycerol 3-phosphate -> CMP + H+ + Phosphatidylglycerophosphate (dioctadec-11-enoyl, n-C18:1)  (cytosol)

46. Phosphatidylglycerol phosphate phosphatase (periplasm, n-C14:0), EC 3.1.3.27
   H2O + Phosphatidylglycerophosphate (didodecanoyl, n-C12:0) -> Phosphatidylglycerol (didodecanoyl, n-C12:0) + Phosphate  (periplasm)

47. Cardiolipin synthase (periplasmic, n-C12:0)
   2 Phosphatidylglycerol (didodecanoyl, n-C12:0) <-> Cardiolipin (tetradodecanoyl, n-C12:0) + Glycerol  (periplasm)
   Genes: k141_42_317 or k141_75_11

48. Cardiolipin hydrolase (periplasm, n-C12:0)
   Cardiolipin (tetradodecanoyl, n-C12:0) + H2O -> H+ + 1,2-didodecanoyl-sn-glycerol 3-phosphate + Phosphatidylglycerol (didodecanoyl, n-C12:0)  (periplasm)

49. Phospholipase A2 (phosphatidate, n-C12:0) (periplasm), EC 3.1.1.4
   H2O + 1,2-didodecanoyl-sn-glycerol 3-phosphate -> 1-dodecanoyl-sn-glycerol 3-phosphate + Dodecanoate (n-C12:0) + H+  (periplasm)

50. Lysophospholipase L1 (2-acylglycerophosphotidate, n-C12:0) (periplasm), EC 3.1.1.5
   1-dodecanoyl-sn-glycerol 3-phosphate + H2O -> Dodecanoate (n-C12:0) + Glycerol 3-phosphate + H+  (periplasm)

51. Phospholipase A1 (phosphatidylglycerol, n-C12:0) (periplasm)
   H2O + Phosphatidylglycerol (didodecanoyl, n-C12:0) -> 2-Acyl-sn-glycero-3-phosphoglycerol (n-C12:0) + Dodecanoate (n-C12:0) + H+  (periplasm)

52. Cardiolipin synthase (periplasmic, n-C14:0)
   2 Phosphatidylglycerol (ditetradecanoyl, n-C14:0) <-> Cardiolipin (tetratetradecanoyl, n-C14:0) + Glycerol  (periplasm)
   Genes: k141_42_317 or k141_75_11

53. Cardiolipin hydrolase (periplasm, n-C14:0)
   Cardiolipin (tetratetradecanoyl, n-C14:0) + H2O -> H+ + 1,2-ditetradecanoyl-sn-glycerol 3-phosphate + Phosphatidylglycerol (ditetradecanoyl, n-C14:0)  (periplasm)

54. Phosphatidate phosphatase (periplasmic, n-C14:0)
   H2O + 1,2-ditetradecanoyl-sn-glycerol 3-phosphate -> 1,2-Diacyl-sn-glycerol (ditetradecanoyl, n-C14:0) + Phosphate  (periplasm)

55. Cardiolipin synthase (periplasmic, n-C14:1)
   2 Phosphatidylglycerol (ditetradec-7-enoyl, n-C14:1) <-> Cardiolipin (tetratetradec-7-enoyl, n-C14:1) + Glycerol  (periplasm)
   Genes: k141_42_317 or k141_75_11

56. Cardiolipin hydrolase (periplasm, n-C14:1)
   Cardiolipin (tetratetradec-7-enoyl, n-C14:1) + H2O -> H+ + 1,2-ditetradec-7-enoyl-sn-glycerol 3-phosphate + Phosphatidylglycerol (ditetradec-7-enoyl, n-C14:1)  (periplasm)

57. Phospholipase A2 (phosphatidate, n-C14:1) (periplasm), EC 3.1.1.4
   H2O + 1,2-ditetradec-7-enoyl-sn-glycerol 3-phosphate -> 1-tetradec-7-enoyl-sn-glycerol 3-phosphate + H+ + Tetradecenoate (n-C14:1)  (periplasm)

58. Lysophospholipase L1 (2-acylglycerophosphotidate, n-C14:1) (periplasm), EC 3.1.1.5
   1-tetradec-7-enoyl-sn-glycerol 3-phosphate + H2O -> Glycerol 3-phosphate + H+ + Tetradecenoate (n-C14:1)  (periplasm)

59. Phospholipase A1 (phosphatidylglycerol, n-C14:1) (periplasm)
   H2O + Phosphatidylglycerol (ditetradec-7-enoyl, n-C14:1) -> 2-Acyl-sn-glycero-3-phosphoglycerol (n-C14:1) + H+ + Tetradecenoate (n-C14:1)  (periplasm)

60. Cardiolipin synthase (periplasmic, n-C16:0)
   2 Phosphatidylglycerol (dihexadecanoyl, n-C16:0) <-> Cardiolipin (tetrahexadecanoyl, n-C16:0) + Glycerol  (periplasm)
   Genes: k141_42_317 or k141_75_11

61. Cardiolipin hydrolase (periplasm, n-C16:0)
   Cardiolipin (tetrahexadecanoyl, n-C16:0) + H2O -> H+ + 1,2-dihexadecanoyl-sn-glycerol 3-phosphate + Phosphatidylglycerol (dihexadecanoyl, n-C16:0)  (periplasm)

62. Phosphatidate phosphatase (periplasmic, n-C16:0), EC 3.1.3.4
   H2O + 1,2-dihexadecanoyl-sn-glycerol 3-phosphate -> 1,2-Diacyl-sn-glycerol (dihexadecanoyl, n-C16:0) + Phosphate  (periplasm)

63. Phospholipase A1 (phosphatidylglycerol, n-C16:0) (periplasm)
   H2O + Phosphatidylglycerol (dihexadecanoyl, n-C16:0) -> 2-Acyl-sn-glycero-3-phosphoglycerol (n-C16:0) + H+ + Hexadecanoate (n-C16:0)  (periplasm)

64. Cardiolipin synthase (periplasmic, n-C16:1)
   2 Phosphatidylglycerol (dihexadec-9-enoyl, n-C16:1) <-> Cardiolipin (tetrahexadec-9-enoyl, n-C16:1) + Glycerol  (periplasm)
   Genes: k141_42_317 or k141_75_11

65. Cardiolipin hydrolase (periplasm, n-C16:1)
   Cardiolipin (tetrahexadec-9-enoyl, n-C16:1) + H2O -> H+ + 1,2-dihexadec-9-enoyl-sn-glycerol 3-phosphate + Phosphatidylglycerol (dihexadec-9-enoyl, n-C16:1)  (periplasm)

66. Phospholipase A2 (phosphatidate, n-C16:1) (periplasm)
   H2O + 1,2-dihexadec-9-enoyl-sn-glycerol 3-phosphate -> 1-hexadec-9-enoyl-sn-glycerol 3-phosphate + H+ + Hexadecenoate (n-C16:1)  (periplasm)

67. Lysophospholipase L1 (2-acylglycerophosphotidate, n-C16:1) (periplasm)
   1-hexadec-9-enoyl-sn-glycerol 3-phosphate + H2O -> Glycerol 3-phosphate + H+ + Hexadecenoate (n-C16:1)  (periplasm)

68. Phospholipase A1 (phosphatidylglycerol, n-C16:1) (periplasm)
   H2O + Phosphatidylglycerol (dihexadec-9-enoyl, n-C16:1) -> 2-Acyl-sn-glycero-3-phosphoglycerol (n-C16:1) + H+ + Hexadecenoate (n-C16:1)  (periplasm)

69. Cardiolipin synthase (periplasmic, n-C18:0)
   2 Phosphatidylglycerol (dioctadecanoyl, n-C18:0) <-> Cardiolipin (tetraoctadecanoyl, n-C18:0) + Glycerol  (periplasm)
   Genes: k141_42_317 or k141_75_11

70. Cardiolipin hydrolase (periplasm, n-C18:0)
   Cardiolipin (tetraoctadecanoyl, n-C18:0) + H2O -> H+ + 1,2-dioctadecanoyl-sn-glycerol 3-phosphate + Phosphatidylglycerol (dioctadecanoyl, n-C18:0)  (periplasm)

71. Phosphatidate phosphatase (periplasmic, n-C18:0)
   H2O + 1,2-dioctadecanoyl-sn-glycerol 3-phosphate -> 1,2-Diacyl-sn-glycerol (dioctadecanoyl, n-C18:0) + Phosphate  (periplasm)

72. Phospholipase A1 (phosphatidylglycerol, n-C18:0) (periplasm)
   H2O + Phosphatidylglycerol (dioctadecanoyl, n-C18:0) -> 2-Acyl-sn-glycero-3-phosphoglycerol (n-C18:0) + H+ + Octadecanoate (n-C18:0)  (periplasm)

73. Cardiolipin synthase (periplasmic, n-C18:1)
   2 Phosphatidylglycerol (dioctadec-11-enoyl, n-C18:1) <-> Cardiolipin (tetraoctadec-11-enoyl, n-C18:1) + Glycerol  (periplasm)
   Genes: k141_42_317 or k141_75_11

74. Cardiolipin hydrolase (periplasm, n-C18:1)
   Cardiolipin (tetraoctadec-11-enoyl, n-C18:1) + H2O -> H+ + 1,2-dioctadec-11-enoyl-sn-glycerol 3-phosphate + Phosphatidylglycerol (dioctadec-11-enoyl, n-C18:1)  (periplasm)

75. Phosphatidate phosphatase (periplasmic, n-C18:1)
   H2O + 1,2-dioctadec-11-enoyl-sn-glycerol 3-phosphate -> 1,2-Diacyl-sn-glycerol (dioctadec-11-enoyl, n-C18:1) + Phosphate  (periplasm)

76. Phospholipase A1 (phosphatidylglycerol, n-C18:1) (periplasm)
   H2O + Phosphatidylglycerol (dioctadec-11-enoyl, n-C18:1) -> 2-Acyl-sn-glycero-3-phosphoglycerol (n-C18:1) + H+ + Octadecenoate (n-C18:1)  (periplasm)

77. Phosphatidylglycerol phosphate phosphatase (periplasm, n-C14:0)
   H2O + Phosphatidylglycerophosphate (ditetradecanoyl, n-C14:0) -> Phosphatidylglycerol (ditetradecanoyl, n-C14:0) + Phosphate  (periplasm)

78. Phosphatidylglycerol phosphate phosphatase (periplasm, n-C14:1)
   H2O + Phosphatidylglycerophosphate (ditetradec-7-enoyl, n-C14:1) -> Phosphatidylglycerol (ditetradec-7-enoyl, n-C14:1) + Phosphate  (periplasm)

79. Phosphatidylglycerol phosphate phosphatase (periplasm, n-C16:0), EC 3.1.3.27
   H2O + Phosphatidylglycerophosphate (dihexadecanoyl, n-C16:0) -> Phosphatidylglycerol (dihexadecanoyl, n-C16:0) + Phosphate  (periplasm)

80. Phosphatidylglycerol phosphate phosphatase (periplasm, n-C16:1), EC 3.1.3.27
   H2O + Phosphatidylglycerophosphate (dihexadec-9-enoyl, n-C16:1) -> Phosphatidylglycerol (dihexadec-9-enoyl, n-C16:1) + Phosphate  (periplasm)

81. Phosphatidylglycerol phosphate phosphatase (periplasm, n-C18:0), EC 3.1.3.27
   H2O + Phosphatidylglycerophosphate (dioctadecanoyl, n-C18:0) -> Phosphatidylglycerol (dioctadecanoyl, n-C18:0) + Phosphate  (periplasm)

82. Phosphatidylglycerol phosphate phosphatase (periplasm, n-C18:1), EC 3.1.3.27
   H2O + Phosphatidylglycerophosphate (dioctadec-11-enoyl, n-C18:1) -> Phosphatidylglycerol (dioctadec-11-enoyl, n-C18:1) + Phosphate  (periplasm)

83. Phospholipase A1 (phosphatidylethanolamine, n-C12:0) (periplasm)
   H2O + Phosphatidylethanolamine (didodecanoyl, n-C12:0) -> 2-Acyl-sn-glycero-3-phosphoethanolamine (n-C12:0) + Dodecanoate (n-C12:0) + H+  (periplasm)

84. Phospholipase A1 (phosphatidylethanolamine, n-C14:0) (periplasm)
   H2O + Phosphatidylethanolamine (ditetradecanoyl, n-C14:0) -> 2-Acyl-sn-glycero-3-phosphoethanolamine (n-C14:0) + H+ + Tetradecanoate (n-C14:0)  (periplasm)

85. Phospholipase A1 (phosphatidylethanolamine, n-C14:1) (periplasm)
   H2O + Phosphatidylethanolamine (ditetradec-7-enoyl, n-C14:1) -> 2-Acyl-sn-glycero-3-phosphoethanolamine (n-C14:1) + H+ + Tetradecenoate (n-C14:1)  (periplasm)

86. Phospholipase A1 (phosphatidylethanolamine, n-C16:0) (periplasm), EC 3.1.1.32
   H2O + Phosphatidylethanolamine (dihexadecanoyl, n-C16:0) -> 2-Acyl-sn-glycero-3-phosphoethanolamine (n-C16:0) + H+ + Hexadecanoate (n-C16:0)  (periplasm)

87. Phospholipase A1 (phosphatidylethanolamine, n-C16:1) (periplasm)
   H2O + Phosphatidylethanolamine (dihexadec-9enoyl, n-C16:1) -> 2-Acyl-sn-glycero-3-phosphoethanolamine (n-C16:1) + H+ + Hexadecenoate (n-C16:1)  (periplasm)

88. Phospholipase A1 (phosphatidylethanolamine, n-C18:0) (periplasm), EC 3.1.1.32
   H2O + Phosphatidylethanolamine (dioctadecanoyl, n-C18:0) -> 2-Acyl-sn-glycero-3-phosphoethanolamine (n-C18:0) + H+ + Octadecanoate (n-C18:0)  (periplasm)

89. Phospholipase A1 (phosphatidylethanolamine, n-C18:1) (periplasm)
   H2O + Phosphatidylethanolamine (dioctadec-11-enoyl, n-C18:1) -> 2-Acyl-sn-glycero-3-phosphoethanolamine (n-C18:1) + H+ + Octadecenoate (n-C18:1)  (periplasm)

90. Glycerol-3-phosphate acyltransferase (C12:0), EC 2.3.1.15
   Dodecanoyl-ACP (n-C12:0ACP) + Glycerol 3-phosphate -> 1-dodecanoyl-sn-glycerol 3-phosphate + Acyl carrier protein  (cytosol)
   Genes: k141_22_68 or k141_6_21

91. Glycerol-3-phosphate acyltransferase (C14:1), EC 2.3.1.15
   Glycerol 3-phosphate + Cis-tetradec-7-enoyl-[acyl-carrier protein] (n-C14:1) -> 1-tetradec-7-enoyl-sn-glycerol 3-phosphate + Acyl carrier protein  (cytosol)
   Genes: k141_6_21

92. Glycerol-3-phosphate acyltransferase (C16:1), EC 2.3.1.15
   Glycerol 3-phosphate + Cis-hexadec-9-enoyl-[acyl-carrier protein] (n-C16:1) -> 1-hexadec-9-enoyl-sn-glycerol 3-phosphate + Acyl carrier protein  (cytosol)
   Genes: k141_22_68 or k141_6_21 or k141_73_27

93. Glycerol 3 phosphate dehydrogenase  NAD, EC 1.1.1.8, 1.1.1.94
   Dihydroxyacetone phosphate + H+ + NADH <-> Glycerol 3-phosphate + NAD+  (cytosol)
   Genes: k141_70_187

94. Glycerol 3 phosphate dehydrogenase  menaquinone 7
   Glycerol 3-phosphate + Menaquinone 7 -> Dihydroxyacetone phosphate + Menaquinol 7  (cytosol)
   Genes: k141_73_69